Fatty Acid Degradation in Bacillus subtilis subsp. subtilis str. 168
Subsystem of FuH2_transposed_filled_constrained (YahyaFarooqi/AntiGEM), a genome-scale metabolic model of Bacillus subtilis subsp. subtilis str. 168. It holds 5 reactions and 9 genes.
The model file names no subsystems; reactions are grouped by the subsystem or pathway that their identifiers have in BiGG, VMH, KEGG or MetaCyc, so a group may be only a fragment of its pathway.

1. Acyl-CoA dehydrogenase (hexanoyl-CoA), EC 1.3.1.44
   H+ + Trans-Hex-2-enoyl-CoA + NADH => Hexanoyl-CoA (n-C6:0CoA) + NAD+  (cytosol)
   Genes: acdA or mmgC

2. Acyl-CoA dehydrogenase (butanoyl-CoA), EC 1.3.1.44, 1.3.99.2, 1.3.1.9
   Crotonoyl-CoA + H+ + NADH => Butanoyl-CoA + NAD+  (cytosol)
   Genes: fadE or mmgC or acdA or ldeJ or ydbM

3. Acyl-CoA dehydrogenase (octanoyl-CoA), EC 1.3.99.3
   H+ + NADH + Trans-Oct-2-enoyl-CoA => NAD+ + Octanoyl-CoA (n-C8:0CoA)  (cytosol)
   Genes: mmgC or acdA

4. Acyl-CoA dehydrogenase (tetradecanoyl-CoA), EC 1.3.99.3
   H+ + NADH + Trans-Tetradec-2-enoyl-CoA => NAD+ + Tetradecanoyl-CoA (n-C14:0CoA)  (cytosol)
   Genes: acdA or mmgC

5. Fatty acid  CoA ligase  octadecanoate, EC 6.2.1.3
   ATP + CoA + Octadecanoate (n-C18:0) => AMP + Diphosphate + Stearyl CoA n C180CoA  (cytosol)
   Genes: lcfB or yhfT or ldeI or lcfA